Organism: Mus musculus
Category: Metabolic

Summary:
A triglyceride (TG, triacylglycerol, TAG, or triacylglyceride) is an ester derived from glycerol and three fatty acids. Triglycerides are the main constituents of body fat in humans and other animals, as well as vegetable fat. They are also present in the blood to enable the bidirectional transference of adipose fat and blood glucose from the liver, and are a major component of human skin oils (Wikipedia). De novo biosynthesis of triglycerides is also known as the phosphatidic acid pathway, and it is mainly associated with the liver and adipose tissue. All membrane-localized enzymes are coloured dark green in the image. First, dihydroxyacetone phosphate (or glycerone phosphate) from glycolysis is used by the cytosolic enzyme glycerol-3-phosphate dehydrogenase [NAD(+)] to synthesize sn-glycerol 3-phosphate. Second, the mitochondrial outer membrane enzyme glycerol-3-phosphate acyltransferase esterifies an acyl-group to the sn-1 position of sn-glycerol 3-phosphate to form 1-acyl-sn-glycerol 3-phosphate (lysophosphatidic acid or LPA). The next three steps are localized to the endoplasmic reticulum membrane. The enzyme 1-acyl-sn-glycerol-3-phosphate acyltransferase converts LPA into phosphatidic acid (1,2-diacyl-sn-glycerol 3-phosphate) by esterifying an acyl-group to the sn-2 position of the glycerol backbone. Next, magnesium-dependent phosphatidate phosphatase catalyzes the conversion of phosphatidic acid into diacylglycerol. Last, the enzyme diacylglycerol O-acyltransferase synthesizes triacylglycerol from diacylglycerol and a fatty acyl-CoA.

Reactions:
1. NADH + Dihydroxyacetone phosphate + Hydrogen Ion => NAD + Glycerol 3-phosphate; enzyme: Glycerol-3-phosphate dehydrogenase [NAD(+)], cytoplasmic (Gpd1)
2. Pentadecanoyl-CoA + Glycerol 3-phosphate => Coenzyme A + LPA(15:0/0:0); enzyme: Glycerol-3-phosphate acyltransferase 1, mitochondrial (Gpam)
3. Transport: LPA(15:0/0:0) [Mitochondrial Outer Membrane] => LPA(15:0/0:0) [Endoplasmic Reticulum Membrane]
4. LPA(15:0/0:0) + Stearidonoyl-CoA => Coenzyme A + PA(15:0/18:4(6Z,9Z,12Z,15Z)); enzyme: 1-acyl-sn-glycerol-3-phosphate acyltransferase beta (Agpat2)
5. Water + PA(15:0/18:4(6Z,9Z,12Z,15Z)) => DG(15:0/18:4(6Z,9Z,12Z,15Z)/0:0) + Phosphate; enzyme: Phosphatidate phosphatase LPIN1 (Lpin1)
6. Docosanoyl-CoA + DG(15:0/18:4(6Z,9Z,12Z,15Z)/0:0) => Coenzyme A + TG(15:0/18:4(6Z,9Z,12Z,15Z)/22:0); enzyme: Diacylglycerol O-acyltransferase 1 (Dgat1)

Linked pathways:
Glycolysis via Dihydroxyacetone phosphate

Proteins:
Diacylglycerol O-acyltransferase 1 (Dgat1, Q9Z2A7); Glycerol-3-phosphate acyltransferase 1, mitochondrial (Gpam, Q61586); Phosphatidate phosphatase LPIN1 (Lpin1, Q91ZP3); 1-acyl-sn-glycerol-3-phosphate acyltransferase beta (Agpat2, Q8K3K7); Glycerol-3-phosphate dehydrogenase [NAD(+)], cytoplasmic (Gpd1, P13707)

Metabolites:
Coenzyme A; DG(15:0/18:4(6Z,9Z,12Z,15Z)/0:0); Dihydroxyacetone phosphate; Docosanoyl-CoA; Glycerol 3-phosphate; Hydrogen Ion; LPA(15:0/0:0); NAD; NADH; PA(15:0/18:4(6Z,9Z,12Z,15Z)); Pentadecanoyl-CoA; Phosphate; Stearidonoyl-CoA; TG(15:0/18:4(6Z,9Z,12Z,15Z)/22:0); Water

Pathway: De Novo Triacylglycerol Biosynthesis TG(15:0/18:4(6Z,9Z,12Z,15Z)/22:0) (SMP0064960, PW065970)